AGORA2 Salmonella enterica subsp enterica serovar Dublin str CT 02021853: Urea cycle
Organism: Salmonella enterica subsp enterica serovar Dublin str CT 02021853
8 reactions and 21 genes.

reaction | equation | compartment | EC | gene rule | PMID
ACGS: N-acetylglutamate synthase | Acetyl-CoA + L-glutamate → N-acetyl-L-glutamate(2-) + CoA + H+ | cytosol | 2.3.1.1 | 439851.8.3284_1.peg | -
ACODAr: Acetylornithine deacetylase, reversible | N(2)-acetyl-L-ornithine + H2O ⇌ Acetate + Ornithine | cytosol | 3.5.1.14, 3.5.1.16 | 439851.8.2068_10.peg or 439851.8.3072_14.peg or 439851.8.3073_14.peg or 439851.8.3774_8.peg | -
GLYAMDTRc: Glycine Amidinotransferase, Cytosolic | L-arginine + Glycine ⇌ guanidinoacetic acid + Ornithine | cytosol | 2.1.4.1 | WP_000130175.1 or SED_RS21705 or SED_RS00485 or SED_RS13895 | -
OCBT: ornithine carbamoyltransferase | Carbamoyl phosphate + Ornithine ⇌ L-citrulline + H+ + phosphate | cytosol | 2.1.3.3 | 439851.8.4736_21.peg or 439851.8.4742_21.peg | -
ORNDC: Ornithine Decarboxylase | H+ + Ornithine → CO2 + Putrescine | cytosol | 4.1.1.17 | (WP_000839715.1 or SED_RS16745 or WP_001292402.1 or SED_RS04240) or (WP_000056580.1 or SED_RS16235 or WP_000132307.1 or SED_RS13295) | -
SPMS: Spermidine Synthase | S-Adenosylmethioninamine + Putrescine → 5-Methylthioadenosine + H+ + Spermidine | cytosol | 2.5.1.16 | SED_RS01285 | -
AGPR: N-acetyl-g-glutamyl-phosphate reductase | 2-acetamido-5-oxopentanoate + NADP+ + phosphate ⇌ N-acetyl-L-gamma-glutamyl phosphate(3-) + H+ + NADPH | cytosol | 1.2.1.38 | 439851.8.4439.peg | -
G5SADs: L-Glutamate 5-Semialdehyde Dehydratase (Spontaneous) | L-Glutamate 5-semialdehyde → 1-Pyrroline-5-carboxylate + H2O + H+ | cytosol | - | - | -

Genes: 439851.8.3284_1.peg, 439851.8.2068_10.peg, 439851.8.3072_14.peg, 439851.8.3073_14.peg, 439851.8.3774_8.peg, 439851.8.4439.peg, WP_000130175.1, SED_RS21705, SED_RS00485, SED_RS13895, 439851.8.4736_21.peg, 439851.8.4742_21.peg, WP_000839715.1, SED_RS16745, WP_001292402.1, SED_RS04240, WP_000056580.1, SED_RS16235, WP_000132307.1, SED_RS13295, SED_RS01285